SRR22360833_bin.5 (ParkinsonLab/Chicken_microbiome): UDP-N-acetylmuramoyl-pentapeptide biosynthesis I (meso-diaminopimelate containing)
Organism: an organism or community that the file does not name
5 reactions and 6 genes.
The model file names no subsystems; reactions are grouped by the subsystem or pathway that their identifiers have in BiGG, VMH, KEGG or MetaCyc, so a group may be only a fragment of its pathway.

- Phosphoenolpyruvate + UDP-N-acetylglucosamine => Phosphate + UDP-N-acetylglucosamine enolpyruvate in the cytosol. Phosphoenolpyruvate:UDP-N-acetyl-D-glucosamine 1-carboxyvinyl-transferase (EC 2.5.1.7), encoded by k141_150420_5804_4557. KEGG R00660; MetaNetX MNXR105032.
- ATP + 2 D-Alanine => Phosphate + ADP + H+ + Ala-Ala in the cytosol. D-AlanineD-Alanine ligase (ADP-forming) (EC 6.3.2.4), encoded by k141_133143_836_1873. KEGG R01150; MetaNetX MNXR95678.
- ATP + L-Alanine + UDP-MurNAc => Phosphate + ADP + H+ + UDP-N-acetylmuramoyl-L-alanine in the cytosol. UDP-N-acetylmuramate:L-alanine ligase (ADP-forming) (EC 6.3.2.8), encoded by k141_130295_1175_30. MetaNetX MNXR105039.
- ATP + D-Glutamate + UDP-N-acetylmuramoyl-L-alanine => Phosphate + ADP + H+ + UDP-N-acetylmuramoyl-L-alanyl-D-glutamate in the cytosol. UDP-N-acetylmuramoyl-L-alanine:D-glutamate ligase(ADP-forming) (EC 6.3.2.9), encoded by k141_133143_4583_5839. KEGG R02783; MetaNetX MNXR105038.
- ATP + UDP-N-acetylmuramoyl-L-alanyl-D-glutamate + meso-2,6-Diaminopimelate => Phosphate + ADP + H+ + UDP-N-acetylmuramoyl-L-alanyl-D-gamma-glutamyl-meso-2-6-diaminopimelate in the cytosol. UDP-N-acetylmuramoyl-L-alanyl-D-glutamate:(L)-meso-2,6-diaminoheptanedioate gamma-ligase (ADP-forming) (EC 6.3.2.13), encoded by k141_133143_2140_3516 or k141_137367_750_1868. KEGG R02788; MetaNetX MNXR107722.

Genes: k141_150420_5804_4557, k141_133143_836_1873, k141_133143_4583_5839, k141_133143_2140_3516, k141_137367_750_1868, k141_130295_1175_30